Glycerolipid metabolism in Bartonella vinsonii subsp. berkhoffii (strain Winnie)
Subsystem of Path2Models BMID000000142271, a genome-scale metabolic model of Bartonella vinsonii subsp. berkhoffii (strain Winnie). It holds 2 reactions and 3 genes.
The model assigns no subsystems; reactions are grouped by the KEGG pathway of their KEGG reaction, so a group may be only a fragment of its pathway. Arrows are two-way because the pipeline did not curate directions.

1. acyl-CoA:1-acyl-sn-glycerol-3-phosphate 2-O-acyltransferase, EC 2.3.1.51
   a 1,2-diacylglycerol-3-phosphate + CoA <-> 1-acyl-sn-glycerol 3-phosphate + acyl-CoA  (intracellular)
   Genes: BVwin_14880

2. acyl-CoA:sn-glycerol-3-phosphate 1-O-acyltransferase, EC 2.3.1.15
   CoA + 1-acyl-sn-glycerol 3-phosphate <-> acyl-CoA + sn-glycerol 3-phosphate(2-)  (intracellular)
   Genes: BVwin_06840 or BVwin_08090

Genes: BVwin_14880, BVwin_06840, BVwin_08090